Escherichia_coli_K12_SEED_model (yw595/SEED): Vitamin B6 metabolism
Organism: Escherichia coli K-12
13 reactions and 8 genes.
The model file names no subsystems; reactions are grouped by the subsystem or pathway that their identifiers have in BiGG, VMH, KEGG or MetaCyc, so a group may be only a fragment of its pathway.

reaction | equation | compartment | EC | gene rule | PMID
D-erythrose 4-phosphate:NAD+ oxidoreductase | H2O + NAD + D-Erythrose4-phosphate <=> NADH + 2 H+ + 4-Phosphoerythronate | cytosol | 1.2.1.72 | peg.2878 | -
4-phospho-D-erythronate:NAD+ 2-oxidoreductase | NAD + 4-Phosphoerythronate <=> NADH + H+ + 2-Oxo-3-hydroxy-4-phosphobutanoate | cytosol | 1.1.1.290 | peg.2294 | -
O-Phospho-4-hydroxy-L-threonine:2-oxoglutarate aminotransferase | 2-Oxoglutarate + 4-(Phosphonooxy)-threonine <=> L-Glutamate + 2-Oxo-3-hydroxy-4-phosphobutanoate | cytosol | 2.6.1.52 | peg.892 | -
O-Phospho-4-hydroxy-L-threonine phospho-lyase (adding water) | H2O + 4-(Phosphonooxy)-threonine => Phosphate + H+ + 4-Hydroxy-L-threonine | cytosol | 4.2.3.1 | peg.4 | -
pyridoxamine-5'-phosphate phosphohydrolase | H2O + Pyridoxamine phosphate => Phosphate + H+ + PM | cytosol | 3.1.3.74 | unknown gene | -
ATP:pyridoxal 5'-phosphotransferase | ATP + PM => ADP + Pyridoxamine phosphate | cytosol | 2.7.1.35 | peg.2386 | -
Pyridoxamine-5'-phosphate:oxygen oxidoreductase (deaminating) | H2O + O2 + Pyridoxamine phosphate => NH3 + Pyridoxal phosphate + H2O2 | cytosol | 1.4.3.5 | peg.1624 | -
pyridoxal-5'-phosphate phosphohydrolase | H2O + Pyridoxal phosphate => Phosphate + H+ + Pyridoxal | cytosol | 3.1.3.74 | unknown gene | -
ATP:pyridoxal 5'-phosphotransferase | ATP + Pyridoxal => ADP + Pyridoxal phosphate | cytosol | 2.7.1.35 | peg.2386orpeg.1622 | -
Pyridoxamine-5'-phosphate:2-oxoglutarate aminotransferase | Pyridoxal phosphate + D-Alanine => Pyruvate + Pyridoxamine phosphate | cytosol | 2.6.1.54 | peg.2521 | -
Pyridoxine 5-phosphate:oxygen oxidoreductase (deaminating) | O2 + Pyridoxine phosphate <=> Pyridoxal phosphate + H2O2 | cytosol | 1.4.3.5 | peg.1624 | -
pyridoxine-5'-phosphate phosphohydrolase | H2O + Pyridoxine phosphate => Phosphate + H+ + Pyridoxol | cytosol | 3.1.3.74 | unknown gene | -
ATP:pyridoxal 5'-phosphotransferase | ATP + Pyridoxol => ADP + Pyridoxine phosphate | cytosol | 2.7.1.-, 2.7.1.35 | peg.2386 | -